Phosphatidylcholine Biosynthesis PC(24:0/18:3(9Z,12Z,15Z)) (SMP0015008, PW015879)

Organism: Homo sapiens
Category: Metabolite Pathway / Metabolic

Description
Phosphatidylcholines (PC) are a class of phospholipids that incorporate a phosphocholine headgroup into a diacylglycerol backbone. They are the most abundant phospholipid in eukaryotic cell membranes and has both structural and signalling roles. In eukaryotes, there exist two phosphatidylcholine biosynthesis pathways: the Kennedy pathway and the methylation pathway. The Kennedy pathway begins with the direct phosphorylation of free choline into phosphocholine followed by conversion into CDP-choline and subsequently phosphatidylcholine. It is the major synthesis route in animals. The methylation pathway involves the 3 successive methylations of phosphatidylethanolamine to form phosphatidylcholine. The first reaction of the Kennedy pathway involves the cytosol-localized enzyme choline/ethanolamine kinase catalyzing the conversion of choline into phosphocholine. Second, choline-phosphate cytidylyltransferase, localized to the endoplasmic reticulum membrane, catalyzes the conversion of phosphocholine to CDP-choline. Last, choline/ethanolaminephosphotransferase catalyzes phosphatidylcholine biosynthesis from CDP-choline. It requires either magnesium or manganese ions as cofactors. A parallel Kennedy pathway forms phosphatidylethanolamine from ethanolamine - the only difference being a different enzyme, ethanolamine-phosphate cytidylyltransferase, catalyzing the second step. Phosphatidylethanolamine is also synthesized from phosphatidylserine in the mitochondrial membrane by phosphatidylserine decarboxylase. Phosphatidylethanolamine funnels into the methylation pathway in which phosphatidylethanolamine N-methyltransferase (PEMT) then catalyzes three sequential N-methylation steps to convert phosphatidylethanolamine to phosphatidylcholine. PEMT uses S-adenosyl-L-methionine as a methyl donor.

Steps
1. PS(24:0/18:3(9Z,12Z,15Z)) => PE(24:0/18:3(9Z,12Z,15Z)) + Carbon dioxide; catalysed by Phosphatidylserine decarboxylase proenzyme (PISD)
2. PE(24:0/18:3(9Z,12Z,15Z)) + S-Adenosylmethionine => S-Adenosylhomocysteine + PE-NMe(24:0/18:3(9Z,12Z,15Z)); catalysed by Phosphatidylethanolamine N-methyltransferase (PEMT)
3. PE-NMe(24:0/18:3(9Z,12Z,15Z)) + S-Adenosylmethionine => S-Adenosylhomocysteine + PE-NMe2(24:0/18:3(9Z,12Z,15Z)); catalysed by Phosphatidylethanolamine N-methyltransferase (PEMT); EC 2.1.1.71
4. PE-NMe2(24:0/18:3(9Z,12Z,15Z)) + S-Adenosylmethionine => S-Adenosylhomocysteine + PC(24:0/18:3(9Z,12Z,15Z)); catalysed by Phosphatidylethanolamine N-methyltransferase (PEMT); EC 2.1.1.71
5. Ethanolamine + Adenosine triphosphate => Adenosine diphosphate + Hydrogen Ion + O-Phosphoethanolamine; catalysed by Choline kinase alpha (CHKA); EC 2.7.1.82
6. Cytidine triphosphate + O-Phosphoethanolamine => CDP-Ethanolamine + Pyrophosphate; catalysed by Ethanolamine-phosphate cytidylyltransferase (PCYT2); EC 2.7.7.14
7. DG(24:0/18:3(9Z,12Z,15Z)/0:0) + CDP-Ethanolamine => Cytidine monophosphate + PE(24:0/18:3(9Z,12Z,15Z)); catalysed by Choline/ethanolaminephosphotransferase 1 (CEPT1)
8. Choline + Adenosine triphosphate => Adenosine diphosphate + Phosphorylcholine; catalysed by Choline kinase alpha (CHKA)
9. Cytidine triphosphate + Phosphorylcholine => CDP-Choline + Pyrophosphate; catalysed by Choline-phosphate cytidylyltransferase A (PCYT1A); EC 2.7.7.15
10. DG(24:0/18:3(9Z,12Z,15Z)/0:0) + CDP-Choline => Cytidine monophosphate + Hydrogen Ion + PC(24:0/18:3(9Z,12Z,15Z)); catalysed by Choline/ethanolaminephosphotransferase 1 (CEPT1)

Proteins
Phosphatidylethanolamine N-methyltransferase (PEMT, Q9UBM1); Phosphatidylserine decarboxylase proenzyme (PISD, Q9UG56); Ethanolamine-phosphate cytidylyltransferase (PCYT2, Q99447); Choline/ethanolaminephosphotransferase 1 (CEPT1, Q9Y6K0); Choline kinase alpha (CHKA, P35790); Choline-phosphate cytidylyltransferase A (PCYT1A, P49585)

Metabolites
Adenosine diphosphate; Adenosine triphosphate; CDP-Choline; CDP-Ethanolamine; Carbon dioxide; Choline; Cytidine monophosphate; Cytidine triphosphate; DG(24:0/18:3(9Z,12Z,15Z)/0:0); Ethanolamine; Hydrogen Ion; O-Phosphoethanolamine; PC(24:0/18:3(9Z,12Z,15Z)); PE(24:0/18:3(9Z,12Z,15Z)); PE-NMe(24:0/18:3(9Z,12Z,15Z)); PE-NMe2(24:0/18:3(9Z,12Z,15Z)); PS(24:0/18:3(9Z,12Z,15Z)); Phosphorylcholine; Pyrophosphate; S-Adenosylhomocysteine; S-Adenosylmethionine

References
PMID 19915674, PMID 22791820, PMID 10893425, PMID 24387990, PMID 24387991, PMID 7918629, PMID 9083101, PMID 14702039